One subsystem of EMBL GEMs Facklamia languida CCUG 37842, a genome-scale metabolic model of Facklamia languida CCUG 37842: 62 reactions and 56 genes.
The model file names no subsystems; reactions are grouped by the subsystem or pathway that their identifiers have in BiGG, VMH, KEGG or MetaCyc, so a group may be only a fragment of its pathway.

1. 3  AMP transport inout via proton symport
   3'-AMP [extracellular space] + H+ [extracellular space] <=> H+ [cytosol] + 3'-AMP [cytosol]

2. 3  CMP transport in via proton symport
   3'-cmp [extracellular space] + H+ [extracellular space] <=> H+ [cytosol] + 3'-cmp [cytosol]

3. L arabinitol transport via passive diffusion
   L Arabinitol [extracellular space] <=> L Arabinitol [cytosol]

4. 4 aminobenzoate extracellular to cytosol
   4-Aminobenzoate [extracellular space] <=> 4-Aminobenzoate [cytosol]

5. Acetoin transport via ABC system
   ATP [cytosol] + H2O [cytosol] + R Acetoin [extracellular space] => ADP [cytosol] + H+ [cytosol] + Phosphate [cytosol] + R Acetoin [cytosol]

6. L-arabinose transport via proton symport
   L-Arabinose [extracellular space] + H+ [extracellular space] <=> L-Arabinose [cytosol] + H+ [cytosol]

7. R R  butanediol transport
   R R 2 3 Butanediol [cytosol] <=> R R 2 3 Butanediol [extracellular space]

8. Butanesulfonate transport via ABC system
   ATP [cytosol] + H2O [cytosol] + Butanesulfonate [extracellular space] => ADP [cytosol] + H+ [cytosol] + Phosphate [cytosol] + Butanesulfonate [cytosol]

9. Calcium efflux  via ABC system, EC 3.6.3, 3.6.3.8
   ATP [cytosol] + Calcium [cytosol] + H2O [cytosol] => ADP [cytosol] + H+ [cytosol] + Phosphate [cytosol] + Calcium [extracellular space]
   Genes: WP_006309093.1

10. Cadmium transport out via ABC system, EC 3.6.3.46
   ATP [cytosol] + Cadmium [cytosol] + H2O [cytosol] => ADP [cytosol] + H+ [cytosol] + Phosphate [cytosol] + Cadmium [extracellular space]
   Genes: WP_006309123.1

11. Citrulline reversible transport via proton symport
   H+ [extracellular space] + L-Citrulline [extracellular space] <=> L-Citrulline [cytosol] + H+ [cytosol]

12. COAt
   Coenzyme A [extracellular space] <=> Coenzyme A [cytosol]

13. Copper export via ATPase, EC 3.6.3.4
   ATP [cytosol] + Cu2+ [cytosol] + H2O [cytosol] => ADP [cytosol] + H+ [cytosol] + Phosphate [cytosol] + Cu2+ [extracellular space]
   Genes: WP_006309021.1 or WP_006309261.1

14. D-alanine transport via proton symport
   D-Alanine [extracellular space] + H+ [extracellular space] <=> D-Alanine [cytosol] + H+ [cytosol]
   Genes: WP_006307874.1 or WP_006308532.1 or WP_006308593.1

15. Dodecanoate transport via proton symport
   Dodecanoate (n-C12:0) [periplasm] + H+ [periplasm] => Dodecanoate (n-C12:0) [cytosol] + H+ [cytosol]

16. Dipeptide transport via ABC system  cgly
   ATP [cytosol] + H2O [cytosol] + Cys-Gly [extracellular space] => ADP [cytosol] + Cys-Gly [cytosol] + H+ [cytosol] + Phosphate [cytosol]
   Genes: WP_006308650.1 and WP_006308652.1 and WP_006308653.1 and WP_006308654.1

17. D-serine transport via proton symport
   H+ [extracellular space] + D-Serine [extracellular space] <=> H+ [cytosol] + D-Serine [cytosol]
   Genes: WP_006308593.1

18. Iron (II) transport via ABC system
   ATP [cytosol] + H2O [cytosol] + Fe2+ [extracellular space] => ADP [cytosol] + Fe2+ [cytosol] + H+ [cytosol] + Phosphate [cytosol]
   Genes: WP_006308307.1 or WP_006308731.1

19. Ferric iron uptake, plasma membrane
   Fe3+ [extracellular space] => Fe3+ [cytosol]

20. Folate transport via proton simport
   H+ [extracellular space] + Folate [extracellular space] <=> H+ [cytosol] + Folate [cytosol]

21. D-galactose transport via ABC system, EC 3.6.3.17
   ATP [cytosol] + H2O [cytosol] + D-Galactose [extracellular space] => ADP [cytosol] + D-Galactose [cytosol] + H+ [cytosol] + Phosphate [cytosol]
   Genes: WP_006308170.1 and WP_006308179.1 and WP_040447909.1

22. Galactitol transport via PEP:Pyr PTS
   Phosphoenolpyruvate [cytosol] + Galactitol [extracellular space] => Galactitol 1-phosphate [cytosol] + Pyruvate [cytosol]

23. D-glucuronate transport via proton symport, reversible
   D-Glucuronate [extracellular space] + H+ [extracellular space] <=> D-Glucuronate [cytosol] + H+ [cytosol]

24. L-glutamate transport via ABC system, EC 3.6.3.21
   ATP [cytosol] + H2O [cytosol] + L-Glutamate [extracellular space] => ADP [cytosol] + L-Glutamate [cytosol] + H+ [cytosol] + Phosphate [cytosol]
   Genes: WP_006309357.1 and WP_006309678.1

25. Na+/glutamate symport
   L-Glutamate [extracellular space] + Sodium [extracellular space] => L-Glutamate [cytosol] + Sodium [cytosol]
   Genes: WP_006309035.1

26. Sn-Glycerol 3-phosphate transport via ABC system, EC 3.6.3.20
   ATP [cytosol] + H2O [cytosol] + Glycerol 3-phosphate [extracellular space] => ADP [cytosol] + Glycerol 3-phosphate [cytosol] + H+ [cytosol] + Phosphate [cytosol]
   Genes: WP_006308536.1 and WP_006308643.1 and WP_006309643.1

27. Hexadecanoate transport via proton symport
   H+ [periplasm] + Hexadecanoate (n-C16:0) [periplasm] => H+ [cytosol] + Hexadecanoate (n-C16:0) [cytosol]

28. Indoleacetaldehyde transport  extracellular
   Indole 3 acetaldehyde [cytosol] <=> Indole 3 acetaldehyde [extracellular space]

29. L isoleucine reversible transport via proton symport
   H+ [extracellular space] + L-Isoleucine [extracellular space] <=> H+ [cytosol] + L-Isoleucine [cytosol]
   Genes: WP_006309401.1 or (WP_006309390.1 and WP_006309391.1)

30. Potassium ABC transporter, EC 3.6.3.12
   ATP [cytosol] + H2O [cytosol] + Potassium [extracellular space] => ADP [cytosol] + H+ [cytosol] + Potassium [cytosol] + Phosphate [cytosol]
   Genes: WP_006309145.1 and WP_006309147.1 and WP_040448128.1

31. L leucine reversible transport via proton symport
   H+ [extracellular space] + L-Leucine [extracellular space] <=> H+ [cytosol] + L-Leucine [cytosol]
   Genes: WP_006309401.1 or (WP_006309390.1 and WP_006309391.1)

32. Maltose transport via ABC system, EC 3.6.3.19
   ATP [cytosol] + H2O [cytosol] + Maltose [extracellular space] => ADP [cytosol] + H+ [cytosol] + Maltose [cytosol] + Phosphate [cytosol]

33. Maltotriose transport via ABC system, EC 3.6.3
   ATP [cytosol] + H2O [cytosol] + Maltotriose [extracellular space] => ADP [cytosol] + H+ [cytosol] + Maltotriose [cytosol] + Phosphate [cytosol]

34. MAN1P transport inout via proton symport
   H+ [extracellular space] + D-Mannose 1-phosphate [extracellular space] <=> H+ [cytosol] + D-Mannose 1-phosphate [cytosol]

35. L-methionine transport via ABC system
   ATP [cytosol] + H2O [cytosol] + L-Methionine [extracellular space] => ADP [cytosol] + H+ [cytosol] + L-Methionine [cytosol] + Phosphate [cytosol]
   Genes: WP_006308606.1 and WP_006308608.1 and WP_083826883.1

36. Magnesium transport in/out via permease (no H+)
   Magnesium [extracellular space] => Magnesium [cytosol]
   Genes: WP_006307998.1 or WP_006308378.1

37. Manganese transport via ABC system, EC 3.6.3.35
   ATP [cytosol] + H2O [cytosol] + Mn2+ [extracellular space] => ADP [cytosol] + H+ [cytosol] + Mn2+ [cytosol] + Phosphate [cytosol]
   Genes: WP_006308267.1 or (WP_006309732.1 and WP_006309733.1 and WP_006309735.1 and WP_040447859.1)

38. Sodium proton antiporter (H:NA is 2)
   Sodium [cytosol] + 2 H+ [extracellular space] => 2 H+ [cytosol] + Sodium [extracellular space]
   Genes: WP_006309118.1

39. Nitrite transport in via proton symport, reversible
   H+ [extracellular space] + Nitrite [extracellular space] <=> H+ [cytosol] + Nitrite [cytosol]
   Genes: WP_040448064.1

40. Nitrate transport in via proton symport
   H+ [extracellular space] + Nitrate [extracellular space] => H+ [cytosol] + Nitrate [cytosol]

41. Octadecanoate transport via proton symport
   H+ [extracellular space] + Octadecanoate (n-C18:0) [extracellular space] => H+ [cytosol] + Octadecanoate (n-C18:0) [cytosol]

42. Octadecanoate transport via proton symport
   H+ [periplasm] + Octadecanoate (n-C18:0) [periplasm] => H+ [cytosol] + Octadecanoate (n-C18:0) [cytosol]

43. Octadecenoate transport via proton symport
   H+ [periplasm] + Octadecenoate (n-C18:1) [periplasm] => H+ [cytosol] + Octadecenoate (n-C18:1) [cytosol]

44. L phenylalanine reversible transport via proton symport
   H+ [extracellular space] + L-Phenylalanine [extracellular space] <=> H+ [cytosol] + L-Phenylalanine [cytosol]

45. Phosphate transport via ABC system, EC 3.6.3.27
   ATP [cytosol] + H2O [cytosol] + Phosphate [extracellular space] => ADP [cytosol] + H+ [cytosol] + 2 Phosphate [cytosol]
   Genes: WP_006308556.1 or (WP_006308554.1 and WP_006308556.1 and WP_006308557.1 and WP_040447739.1)

46. L-proline transport via ABC system
   ATP [cytosol] + H2O [cytosol] + L-Proline [extracellular space] => ADP [cytosol] + H+ [cytosol] + Phosphate [cytosol] + L-Proline [cytosol]

47. Raffinose transport in via proton symport
   H+ [extracellular space] + Raffinose [extracellular space] => H+ [cytosol] + Raffinose [cytosol]

48. Riboflavin transport in via proton symport
   H+ [extracellular space] + Riboflavin [extracellular space] => H+ [cytosol] + Riboflavin [cytosol]

49. Spermidine transport via ABC system, EC 3.6.3.31
   ATP [cytosol] + H2O [cytosol] + Spermidine [extracellular space] => ADP [cytosol] + H+ [cytosol] + Phosphate [cytosol] + Spermidine [cytosol]
   Genes: WP_006309042.1 and WP_006309044.1 and WP_006309046.1 and WP_006309049.1

50. Sulfur diffusion
   Sulfur [extracellular space] <=> Sulfur [cytosol]
   Genes: none (spontaneous)

51. L threonine reversible transport via proton symport
   H+ [extracellular space] + L-Threonine [extracellular space] <=> H+ [cytosol] + L-Threonine [cytosol]

52. L tryptophan reversible transport via proton symport
   H+ [extracellular space] + L-Tryptophan [extracellular space] <=> H+ [cytosol] + L-Tryptophan [cytosol]

53. Tetradecanoate transport via proton symport
   H+ [periplasm] + Tetradecanoate (n-C14:0) [periplasm] => H+ [cytosol] + Tetradecanoate (n-C14:0) [cytosol]

54. L tyrosine reversible transport via proton symport
   H+ [extracellular space] + L-Tyrosine [extracellular space] <=> H+ [cytosol] + L-Tyrosine [cytosol]

55. Uracil transport in via proton symport
   H+ [extracellular space] + Uracil [extracellular space] => H+ [cytosol] + Uracil [cytosol]
   Genes: WP_006308582.1

56. L valine reversible transport via proton symport
   H+ [extracellular space] + L-Valine [extracellular space] <=> H+ [cytosol] + L-Valine [cytosol]
   Genes: WP_006309401.1 or (WP_006309390.1 and WP_006309391.1)

57. Xanthine transport in via proton symport
   H+ [extracellular space] + Xanthine [extracellular space] => H+ [cytosol] + Xanthine [cytosol]
   Genes: WP_040447769.1

58. Zinc transport via ABC system, EC 3.6.3.5
   ATP [cytosol] + H2O [cytosol] + Zinc [extracellular space] => ADP [cytosol] + H+ [cytosol] + Phosphate [cytosol] + Zinc [cytosol]
   Genes: WP_006308267.1 or (WP_006308578.1 and WP_006308579.1 and WP_040448197.1)

59. Cobalt transport via ABC system
   ATP [cytosol] + H2O [cytosol] + Co2+ [extracellular space] => ADP [cytosol] + Co2+ [cytosol] + H+ [cytosol] + Phosphate [cytosol]
   Genes: WP_006308994.1 and WP_006308996.1 and WP_006308998.1

60. Cobalt (Co+2) transport via diffusion (extracellular to cytoplasm)
   Co2+ [cytosol] <=> Co2+ [extracellular space]

61. Formate transport in via proton symport
   Formate [extracellular space] + H+ [extracellular space] => Formate [cytosol] + H+ [cytosol]
   Genes: WP_040448064.1

62. Formate transport out via proton antiport
   Formate [cytosol] + H+ [extracellular space] => H+ [cytosol] + Formate [extracellular space]
   Genes: WP_040448064.1

Subsystem: Transport